One subsystem of Path2Models BMID000000140727, a genome-scale metabolic model of Aminobacterium colombiense (strain DSM 12261 / ALA-1): 4 reactions and 3 genes.
The model assigns no subsystems; reactions are grouped by the KEGG pathway of their KEGG reaction, so a group may be only a fragment of its pathway. Arrows are two-way because the pipeline did not curate directions.

1. R05298, EC 4.1.3.-, 4.1.3.39
   pyruvate + propanal ⇌ 4-hydroxy-2-oxohexanoate  (intracellular)
   Genes: AMICO_RS00700

2. 2-Hydroxy-5-methyl-cis,cis-muconate 2-Oxo-5-methyl-cis-muconate isomerase, EC 5.3.2.-
   2-Hydroxy-5-methyl-cis,cis-muconate ⇌ 5-methyl-2-oxo-3-hexene-1,6-dioate  (intracellular)
   Genes: AMICO_RS06300

3. acetaldehyde:NAD+ oxidoreductase (CoA-acetylating), EC 1.2.1.10
   H(+) + NADH(2-) + acetyl-CoA(4-) ⇌ CoA + acetaldehyde + NAD(+)  (intracellular)

4. 4-hydroxy-2-oxopentanoate pyruvate-lyase (acetaldehyde-forming), EC 4.1.3.39
   pyruvate + acetaldehyde ⇌ 4-hydroxy-2-oxopentanoate  (intracellular)
   Genes: AMICO_RS00700 or MetaCyc_GHQ0_1951_MONOMER

Subsystem: Xylene degradation